One subsystem of AGORA2 Escherichia coli B7A, a genome-scale metabolic model of Escherichia coli B7A, version 2.01: 4 reactions and 5 genes.

- CMP-N-acetyl-beta-neuraminate(2-) + alpha-N-acetylneuraminosyl-(2->3)-beta-D-galactosyl-(1->4)-beta-D-glucosylceramide(1-) <=> CMP + GD3 + H+ in the cytosol. CMP-N-acetylneuraminate:alpha-N-acetylneuraminyl-2,3-beta-D-galactoside alpha-2,8-N-acetylneuraminyltransferase, encoded by L960_RS09745.
- alpha-N-Acetylneuraminyl-2,3-beta-D-galactosyl-R + CMP-N-acetyl-beta-neuraminate(2-) <=> alpha-N-Acetylneuraminyl-2,8-alpha-N-acetylneuraminyl-2,3-beta-D- galactosyl-R + CMP + H+ in the cytosol. CMP-N-acetylneuraminate:alpha-N-acetylneuraminyl-2,3-beta-D-galactoside alpha-2,8-N-acetylneuraminyltransferase, encoded by L960_RS09745.
- ganglioside GM1 + H2O <=> N-Acetyl-D-galactosaminyl-1,4-beta-N-acetylneuraminyl-2,3-alpha-D- galactosyl-1,4-beta-D-glucosylceramide + D-Galactose in the cytosol. D-Galactosyl-N-acetyl-D-galactosaminyl-(N-acetylneuraminyl)-D- galactosyl-D-glucosylceramide galactohydrolase, encoded by WP_000177970.1 or L960_RS10110.
- D-Galactosyl-1,4-beta-D-glucosyl-R + UDP-D-galactose(2-) <=> D-Galactosyl-1,3-beta-D-galactosyl-1,4-beta-D-glucosyl-R + H+ + UDP in the cytosol. UDP-alpha-D-galactose:D-galactosyl-(1->4)-beta-D-glucosyl-R 3-beta-galactosyltransferase, encoded by L960_RS10890 or WP_000139659.1.

Subsystem: N-glycan degradation